Purine metabolism in Ligilactobacillus salivarius SMXD51
Subsystem of Lactobacillus salivarius SMXD51 (Tjmoutinho/Lactobacillus), a genome-scale metabolic model of Ligilactobacillus salivarius SMXD51. It holds 43 reactions and 35 genes.
The model file names no subsystems; reactions are grouped by the subsystem or pathway that their identifiers have in BiGG, VMH, KEGG or MetaCyc, so a group may be only a fragment of its pathway.

reaction | equation | compartment | EC | gene rule | PMID
ATP phosphohydrolase (protein-secreting) | H2O + ATP => ADP + Phosphate + H+ | cytosol | 3.6.1.15, 3.6.1.3, 3.6.1.5 | 1108963_._3_._peg_._1354 or 1108963_._3_._peg_._986 | -
guanosine-3',5'-bis(diphosphate) 3'-diphosphohydrolase | H2O + Guanosine 3',5'-bis(diphosphate) => PPi + GDP | cytosol | 3.1.7.2 | 1108963_._3_._peg_._1743 | -
ATP:AMP phosphotransferase | ATP + AMP + H+ <=> 2 ADP | cytosol | 2.7.4.3 | 1108963_._3_._peg_._1339 | -
2'-Deoxyguanosine 5'-triphosphate:oxydized-thioredoxin 2'-oxidoreductase | GTP + trdrd => H2O + dGTP + trdox | cytosol | 1.17.4.2 | 1108963_._3_._peg_._567 | -
ATP:dGDP phosphotransferase | ATP + dGDP <=> ADP + dGTP | cytosol | 2.7.4.6 | 1108963_._3_._peg_._26 | -
ATP:deoxyguanosine 5'-phosphotransferase | ATP + Deoxyguanosine <=> ADP + H+ + dGMP | cytosol | 2.7.1.113 | ((1108963_._3_._peg_._1095 or 1108963_._3_._peg_._1510) and (1108963_._3_._peg_._1095 or 1108963_._3_._peg_._1510)) or (1108963_._3_._peg_._1095 or 1108963_._3_._peg_._1510) | -
ATP:(d)GMP phosphotransferase | ATP + H+ + dGMP <=> ADP + dGDP | cytosol | 2.7.4.12, 2.7.4.8 | 1108963_._3_._peg_._1603 or 1108963_._3_._peg_._1603 | -
Adenosine ribohydrolase | H2O + Adenosine <=> D-Ribose + Adenine | cytosol | 3.2.2.1, 3.2.2.7, 3.2.2.8 | 1108963_._3_._peg_._1739 | -
Xanthosine ribohydrolase | H2O + Xanthosine <=> D-Ribose + XAN | cytosol | 3.2.2.1, 3.2.2.8 | 1108963_._3_._peg_._1739 | -
Inosine ribohydrolase | H2O + Inosine <=> D-Ribose + HYXN | cytosol | 3.2.2.1, 3.2.2.2, 3.2.2.8 | 1108963_._3_._peg_._1739 | -
Guanosine ribohydrolase | H2O + Guanosine <=> D-Ribose + Guanine | cytosol | 3.2.2.1, 3.2.2.8 | 1108963_._3_._peg_._1739 | -
GMP:diphosphate 5-phospho-alpha-D-ribosyltransferase | PRPP + Guanine => PPi + H+ + GMP | cytosol | 2.4.2.22, 2.4.2.7, 2.4.2.8 | 1108963_._3_._peg_._1380 | -
inosine-5'-phosphate:NADP+ oxidoreductase (aminating) | NADPH + 2 H+ + GMP => NADP + NH3 + IMP | cytosol | 1.6.6.8, 1.7.1.7 | 1108963_._3_._peg_._375 | -
IMP:L-aspartate ligase (GDP-forming) | GTP + L-Aspartate + IMP => Phosphate + GDP + 2 H+ + Adenylosuccinate | cytosol | 6.3.4.4 | 1108963_._3_._peg_._1900 | -
N6-(1,2-dicarboxyethyl)AMP AMP-lyase (fumarate-forming) | Adenylosuccinate <=> AMP + Fumarate | cytosol | 4.3.2.2 | 1108963_._3_._peg_._1513 or 1108963_._3_._peg_._1513 | -
1-(5'-Phosphoribosyl)-5-amino-4-(N-succinocarboxamide)-imidazole AMP-lyase | SAICAR <=> H+ + Fumarate + AICAR | cytosol | 4.3.2.2 | 1108963_._3_._peg_._1513 or 1108963_._3_._peg_._1513 | -
10-Formyltetrahydrofolate:5'-phosphoribosyl-5-amino-4-imidazolecarboxamide formyltransferase | 10-Formyltetrahydrofolate + AICAR <=> Tetrahydrofolate + FAICAR | cytosol | 2.1.2.3 | 1108963_._3_._peg_._1665 and 1108963_._3_._peg_._1665 | -
10-Formyltetrahydrofolate:5'-phosphoribosylglycinamide formyltransferase | 10-Formyltetrahydrofolate + GAR <=> H+ + Tetrahydrofolate + N-Formyl-GAR | cytosol | 2.1.2.2 | 1108963_._3_._peg_._1664 or 1108963_._3_._peg_._1664 | -
5'-Phosphoribosylformylglycinamide:L-glutamine amido-ligase (ADP-forming) | H2O + ATP + L-Glutamine + N-Formyl-GAR => ADP + Phosphate + L-Glutamate + H+ + 5'-Phosphoribosylformylglycinamidine | cytosol | 6.3.5.3 | 1108963_._3_._peg_._1659 and 1108963_._3_._peg_._1660 and 1108963_._3_._peg_._1661 | -
2-(Formamido)-N1-(5-phosphoribosyl)acetamidine cyclo-ligase (ADP-forming) | ATP + 5'-Phosphoribosylformylglycinamidine <=> ADP + Phosphate + H+ + AIR | cytosol | 6.3.3.1 | 1108963_._3_._peg_._1663 or 1108963_._3_._peg_._1663 | -
IMP 1,2-hydrolase (decyclizing) | H2O + IMP <=> FAICAR | cytosol | 2.1.2.3, 3.5.4.10 | 1108963_._3_._peg_._1665 and 1108963_._3_._peg_._1665 | -
IMP:NAD+ oxidoreductase | H2O + NAD + IMP <=> NADH + H+ + XMP | cytosol | 1.1.1.205 | 1108963_._3_._peg_._1298 | -
ATP:GMP phosphotransferase | ATP + H+ + GMP <=> ADP + GDP | cytosol | 2.7.4.8 | 1108963_._3_._peg_._1603 or 1108963_._3_._peg_._1603 | -
IMP:diphosphate phospho-D-ribosyltransferase | PRPP + HYXN => PPi + H+ + IMP | cytosol | 2.4.2.8 | 1108963_._3_._peg_._1380 | -
XMP:pyrophosphate phosphoribosyltransferase | PRPP + XAN => PPi + H+ + XMP | cytosol | 2.4.2.22, 2.4.2.8 | 1108963_._3_._peg_._1380 or 1108963_._3_._peg_._540 | -
Adenine aminohydrolase | H2O + H+ + Adenine => NH3 + HYXN | cytosol | 3.5.4.2 | 1108963_._3_._peg_._653 | -
AMP:diphosphate phospho-D-ribosyltransferase | PRPP + Adenine => PPi + AMP + H+ | cytosol | 2.4.2.7, 2.4.2.8 | 1108963_._3_._peg_._785 | -
5-phosphoribosylamine:diphosphate phospho-alpha-D-ribosyltransferase (glutamate-amidating) | H2O + L-Glutamine + PRPP => PPi + L-Glutamate + H+ + 5-Phosphoribosylamine | cytosol | 2.4.2.14 | 1108963_._3_._peg_._1662 | -
5-Phospho-D-ribosylamine:glycine ligase (ADP-forming) | ATP + Glycine + 5-Phosphoribosylamine => ADP + Phosphate + H+ + GAR | cytosol | 6.3.4.13 | 1108963_._3_._peg_._1666 | -
ATP:GDP phosphotransferase | ATP + GDP <=> ADP + GTP | cytosol | 2.7.4.6 | 1108963_._3_._peg_._26 | -
1-(5-Phosphoribosyl)-5-amino-4-carboxyimidazole:L-aspartate ligase (ADP-forming) | ATP + L-Aspartate + 5'-Phosphoribosyl-4-carboxy-5-aminoimidazole => ADP + Phosphate + H+ + SAICAR | cytosol | 6.3.2.6 | 1108963_._3_._peg_._1658 or 1108963_._3_._peg_._1663 | -
ATP:IDP phosphotransferase | ATP + IDP <=> ADP + ITP | cytosol | 2.7.4.6 | 1108963_._3_._peg_._26 | -
ADPribose ribophosphohydrolase | H2O + ADPribose => AMP + 2 H+ + ribose-5-phosphate | cytosol | 3.6.1.-, 3.6.1.13, 3.6.1.21 | 1108963_._3_._peg_._1782 | -
ATP:deoxyadenosine 5'-phosphotransferase | ATP + Deoxyadenosine <=> ADP + H+ + dAMP | cytosol | 2.7.1.76 | (1108963_._3_._peg_._1095 or 1108963_._3_._peg_._1510) and (1108963_._3_._peg_._1095 or 1108963_._3_._peg_._1510) | -
ATP:dAMP phosphotransferase | ATP + H+ + dAMP <=> ADP + dADP | cytosol | 2.7.4.11, 2.7.4.3 | 1108963_._3_._peg_._1339 | -
ATP:dADP phosphotransferase | ATP + dADP <=> ADP + dATP | cytosol | 2.7.4.6 | 1108963_._3_._peg_._26 | -
2'-Deoxyadenosine 5'-diphosphate:oxidized-thioredoxin 2'-oxidoreductase | ADP + trdrd => H2O + dADP + trdox | cytosol | 1.17.4.1 | (1108963_._3_._peg_._456 or 1108963_._3_._peg_._457) and 1108963_._3_._peg_._455 and 1108963_._3_._peg_._458 | -
ATP:GTP 3'-diphosphotransferase | ATP + GTP <=> AMP + 2 H+ + Guanosine 5'-triphosphate,3'-diphosphate | cytosol | 2.7.6.5 | 1108963_._3_._peg_._1743 or 1108963_._3_._peg_._536 | -
ATP:adenosine 5'-phosphotransferase | ATP + Adenosine <=> ADP + AMP + H+ | cytosol | 2.7.1.20, 2.7.1.74 | 1108963_._3_._peg_._1485 | -
2'-Deoxyguanosine 5'-diphosphate:oxidized-thioredoxin 2'-oxidoreductase | GDP + trdrd => H2O + dGDP + trdox | cytosol | 1.17.4.1 | (1108963_._3_._peg_._456 or 1108963_._3_._peg_._457) and 1108963_._3_._peg_._455 and 1108963_._3_._peg_._458 | -
5-Hydroxyisourate amidohydrolase | H2O + 5-Hydroxyisourate => H+ + 5-Hydroxy-2-oxo-4-ureido-2,5-dihydro-1H-imidazole-5-carboxylate | cytosol | 3.5.2.17 | 1108963_._3_._peg_._958 | -
rxn04457 | 5-Hydroxy-2-oxo-4-ureido-2,5-dihydro-1H-imidazole-5-carboxylate => CO2 + (R)-Allantoin | cytosol | - | - | -
2'-Deoxyadenosine 5'-triphosphate:oxydized-thioredoxin 2'-oxidoreductase | ATP + trdrd => H2O + dATP + trdox | cytosol | 1.17.4.2 | 1108963_._3_._peg_._567 | -